Arginine and Proline Metabolism in Caldibacillus thermoamylovorans
Subsystem of Bacillus_thermoamylovorans (opencobra/cobratoolbox), a genome-scale metabolic model of Caldibacillus thermoamylovorans. It holds 28 reactions and 25 genes.

1. 1-Pyrroline-4-hydroxy-2-carboxylate aminohydrolase (decyclizing) (1P4H2CBXLAH)
   Water + proton + 1-Pyrroline-4-hydroxy-2-carboxylate <-> Ammonium + 2,5-Dioxopentanoate  (cytosol)
   Genes: g.239847.CDS.2482

2. N-acetylornithine carbamoyltransferase (ACOCT)
   Carbamoyl phosphate + N(2)-acetyl-L-ornithine -> hydrogenphosphate + N-Acetyl-L-citrulline  (cytosol)
   Genes: g.239847.CDS.3324 or g.239847.CDS.55 or g.239847.CDS.3302

3. acetylornithine transaminase (ACOTA), EC 2.6.1.11
   2-Oxoglutarate + N(2)-acetyl-L-ornithine <-> L-glutamate(1-) + 2-acetamido-5-oxopentanoate  (cytosol)
   Genes: g.239847.CDS.504

4. glutamate 5-kinase (GLU5K), EC 2.7.2.11
   L-glutamate(1-) + ATP -> ADP + L-Glutamate 5-phosphate  (cytosol)
   Genes: g.239847.CDS.1591

5. Glutamate-5-semialdehyde dehydrogenase, reversible (G5SDr)
   proton + Nicotinamide adenine dinucleotide phosphate - reduced + L-Glutamate 5-phosphate <-> Nicotinamide adenine dinucleotide phosphate + hydrogenphosphate + L-Glutamate 5-semialdehyde  (cytosol)
   Genes: g.239847.CDS.1773

6. ornithine transacetylase (ORNTAC), EC 2.3.1.35
   L-glutamate(1-) + N(2)-acetyl-L-ornithine <-> N-acetyl-L-glutamate(2-) + Ornithine  (cytosol)
   Genes: g.239847.CDS.994

7. acetylglutamate kinase (ACGK), EC 2.7.2.8
   ATP + N-acetyl-L-glutamate(2-) -> ADP + N-acetyl-L-gamma-glutamyl phosphate(3-)  (cytosol)
   Genes: g.239847.CDS.40 or g.239847.CDS.40

8. putative succinylornthine synthesis (hypothetical reaction) (HYPSUCORNS)
   Ornithine + Succinate -> Water + N2-Succinyl-L-ornithine  (cytosol)

9. N-succinyl-L-ornithine transcarbamylase (SUCORNTC)
   Carbamoyl phosphate + N2-Succinyl-L-ornithine -> hydrogenphosphate + N-succinyl-L-citrulline  (cytosol)

10. N-succinyl-L-citrulline desuccinylase (spontaneous) (SUCCITRDSs)
   Water + N-succinyl-L-citrulline -> proton + L-citrulline + Succinate  (cytosol)

11. ornithine cyclodeaminase (ORNCD), EC 4.3.1.12
   Ornithine -> Ammonium + L-proline  (cytosol)
   Genes: g.239847.CDS.2868

12. L-ProlineNADP+ 5-oxidoreductase (P5CRyr)
   Nicotinamide adenine dinucleotide phosphate + L-proline <-> 2 proton + Nicotinamide adenine dinucleotide phosphate - reduced + 1-Pyrroline-5-carboxylate  (cytosol)
   Genes: g.239847.CDS.3483

13. L-ProlineNAD+ 5-oxidoreductase (PRO1x), EC 1.5.1.2, 1.5.99.8
   Nicotinamide adenine dinucleotide + L-proline -> 2 proton + Nicotinamide adenine dinucleotide - reduced + 1-Pyrroline-5-carboxylate  (cytosol)
   Genes: g.239847.CDS.3483

14. Proline dehydrogenase (PROD2), EC 1.5.-.-, 1.5.99.8
   Flavin adenine dinucleotide oxidized + L-proline -> proton + Flavin adenine dinucleotide reduced + 1-Pyrroline-5-carboxylate  (cytosol)
   Genes: g.239847.CDS.3299

15. ornithine transaminase (ORNTA), EC 2.6.1.13
   2-Oxoglutarate + Ornithine -> L-glutamate(1-) + L-Glutamate 5-semialdehyde  (cytosol)
   Genes: g.239847.CDS.2648

16. Adenosylmethionine decarboxylase (ADMDCr)
   proton + S-Adenosyl-L-methionine <-> carbon dioxide + S-Adenosylmethioninamine  (cytosol)
   Genes: g.239847.CDS.2062

17. allophanate hydrolase (ALPHNH), EC 3.5.1.54
   Water + 3 proton + Allophanate -> 2 Ammonium + 2 carbon dioxide  (cytosol)
   Genes: g.239847.CDS.3370 and g.239847.CDS.3013

18. amidase (AMID), EC 3.5.1.4
   Water + 4-Guanidinobutanamide -> Ammonium + 4-Guanidinobutanoate  (cytosol)
   Genes: g.239847.CDS.3443

19. amidase (AMID2), EC 3.5.1.11, 3.5.1.4
   Water + 2-Phenylacetamide -> Ammonium + phenylacetate  (cytosol)
   Genes: g.239847.CDS.3443

20. amidase (AMID4), EC 3.5.1.4
   Water + Acetamide -> Ammonium + acetate  (cytosol)
   Genes: g.239847.CDS.3443

21. amidase (AMID5), EC 3.5.1.4
   Water + Acrylamide -> Ammonium + acrylate  (cytosol)
   Genes: g.239847.CDS.3443

22. arginine decarboxylase (ARGDC), EC 4.1.1.19
   proton + L-argininium(1+) -> carbon dioxide + agmatinium(2+)  (cytosol)
   Genes: g.239847.CDS.1718

23. agmatinase (AGMT), EC 3.5.3.11
   Water + agmatinium(2+) -> Putrescine + Urea  (cytosol)
   Genes: g.239847.CDS.1571

24. L-erythro-4-Hydroxyglutamate:2-oxoglutarate aminotransferase (EHGLAT), EC 2.6.1.23
   2-Oxoglutarate + erythro-4-hydroxy-L-glutamate(1-) -> L-glutamate(1-) + 4-hydroxy-2-oxoglutarate(2-)  (cytosol)
   Genes: g.239847.CDS.3255 or g.239847.CDS.2937 or g.239847.CDS.2597 or g.239847.CDS.2973

25. gamma-glutamyl-gamma aminobutyric acid dehydrogenase (GGGABADr), EC 1.2.1.-
   Water + Nicotinamide adenine dinucleotide phosphate + gamma-glutamyl-gamma-butyraldehyde <-> 2 proton + Nicotinamide adenine dinucleotide phosphate - reduced + gamma-glutamyl-gamma aminobutyric acid  (cytosol)
   Genes: g.239847.CDS.1474

26. Gamma-glutamyl-gamma aminobutyric acid dehydrogenase, NAD (GGGABARr)
   Water + Nicotinamide adenine dinucleotide + gamma-glutamyl-gamma-butyraldehyde <-> 2 proton + Nicotinamide adenine dinucleotide - reduced + gamma-glutamyl-gamma aminobutyric acid  (cytosol)
   Genes: g.239847.CDS.1474

27. methylthioadenosine nucleosidase (MTAN), EC 3.2.2.16, 3.2.2.9
   Water + 5-Methylthioadenosine -> Adenine + 5-Methylthio-D-ribose  (cytosol)
   Genes: g.239847.CDS.2563 and g.239847.CDS.2563

28. Proline dehydrogenase (trans-4-Hydroxy-L-proline) (PROD3)
   Flavin adenine dinucleotide oxidized + trans-4-hydroxy-L-proline <-> proton + Flavin adenine dinucleotide reduced + L-1-Pyrroline-3-hydroxy-5-carboxylate  (cytosol)
   Genes: g.239847.CDS.3299